One subsystem of EMBL GEMs Syntrophus aciditrophicus SB, a genome-scale metabolic model of Syntrophus aciditrophicus SB: 54 reactions and 27 genes.
The model file names no subsystems; reactions are grouped by the subsystem or pathway that their identifiers have in BiGG, VMH, KEGG or MetaCyc, so a group may be only a fragment of its pathway.

reaction | equation | compartment | EC | gene rule | PMID
KDO(2)-lipid IV A transport via ABC system (periplasm to extracellular) | ATP [cytosol] + H2O [cytosol] + KDO(2)-lipid IV(A) [periplasm] -> ADP [cytosol] + H+ [cytosol] + Phosphate [cytosol] + KDO(2)-lipid IV(A) [extracellular space] | several | - | WP_011416092.1 and WP_011416246.1 and WP_011417120.1 and WP_011417148.1 and WP_011417149.1 and WP_041584788.1 and WP_083756451.1 | -
KDO(2)-Lipid IV(A) 3-O-deacetylase (n-C14:0) (extracellular membrane) | H2O + KDO(2)-lipid IV(A) -> H+ + 3-hydroxy tetradecanoate (n-C14:0) + KDO(2)-lipid IV(B) | extracellular space | - | WP_011417977.1 | -
3-deoxy -D-manno-octulosonic -acid 8-phosphate synthase | D-Arabinose 5-phosphate + H2O + Phosphoenolpyruvate -> 3-Deoxy-D-manno-octulosonate 8-phosphate + Phosphate | cytosol | 2.5.1.55 | WP_041584786.1 | -
3-deoxy-manno-octulosonate-8-phosphatase | H2O + 3-Deoxy-D-manno-octulosonate 8-phosphate -> 3-Deoxy-D-manno-2-octulosonate + Phosphate | cytosol | 3.1.3.45 | WP_011417117.1 | -
3-deoxy-manno-octulosonate cytidylyltransferase | CTP + 3-Deoxy-D-manno-2-octulosonate -> CMP-3-deoxy-D-manno-octulosonate + Diphosphate | cytosol | 2.7.7.38 | WP_011419057.1 | -
3-deoxy-D-manno-octulosonic acid transferase | CMP-3-deoxy-D-manno-octulosonate + 2,3,2'3'-Tetrakis(beta-hydroxymyristoyl)-D-glucosaminyl-1,6-beta-D-glucosamine 1,4'-bisphosphate -> CMP + H+ + KDO-lipid IV(A) | cytosol | 2.4.99.12 | WP_049749995.1 | -
3-deoxy-D-manno-octulosonic acid transferase | CMP-3-deoxy-D-manno-octulosonate + KDO-lipid IV(A) -> CMP + H+ + KDO(2)-lipid IV(A) | cytosol | 2.4.99.13 | WP_049749995.1 | -
Endotoxin Synthesis (lauroyl transferase) | Dodecanoyl-ACP (n-C12:0ACP) + KDO(2)-lipid IV(A) -> Acyl carrier protein + KDO(2)-lipid IV(A) with laurate | cytosol | 2.3.1.241 | WP_011416771.1 | -
UDP-N-acetylglucosamine acyltransferase | (R)-3-Hydroxytetradecanoyl-[acyl-carrier protein] + UDP-N-acetyl-D-glucosamine <-> Acyl carrier protein + UDP-3-O-(3-hydroxytetradecanoyl)-N-acetylglucosamine | cytosol | 2.3.1.129 | WP_011418146.1 | -
UDP-2-N-acetylglucose-2,3-diamine acyltransferase | (R)-3-Hydroxytetradecanoyl-[acyl-carrier protein] + UDP-2-N-acetylglucose-2,3-diamine <-> Acyl carrier protein + H+ + UDP-3-N-(3-hydroxytetradecanoyl)-2-N-acetylglucosediamine | cytosol | - | WP_011418146.1 | -
UDP-3-N-2-N-acetylglucosediamine deacetylase | H2O + UDP-3-N-(3-hydroxytetradecanoyl)-2-N-acetylglucosediamine -> Acetate + UDP-3-N-(3-hydroxytetradecanoyl)-glucose-2,3-diamine | cytosol | - | - | -
UDP-3-N-(3-hydroxymyristoyl)glucosediamine 2-N-acyltransferase | (R)-3-Hydroxytetradecanoyl-[acyl-carrier protein] + UDP-3-N-(3-hydroxytetradecanoyl)-glucose-2,3-diamine -> Acyl carrier protein + H+ + UDP-2,3-bis(3-hydroxytetradecanoyl)glucosediamine | cytosol | - | WP_011418147.1 | -
Lipid A disaccaride synthase (glucosediaminyl) | 2,3-Bis(3-hydroxytetradecanoyl)-beta-D-glucosediamine 1-phosphate + UDP-2,3-bis(3-hydroxytetradecanoyl)glucosediamine -> H+ + UDP + Lipid A Disaccharide (glucosediaminyl) | cytosol | - | WP_011418144.1 | -
Tetraacyldisaccharide 4'kinase (glucosediaminyl) | ATP + Lipid A Disaccharide (glucosediaminyl) -> ADP + H+ + 2,3,2'3'-Tetrakis(beta-hydroxymyristoyl)-D-glucosaminyl-1,6-beta-D-glucosediaminyl 1,4'-bisphosphate | cytosol | - | WP_011418142.1 | -
3-deoxy-D-manno-octulosonic acid transferase (glucosediaminyl) | CMP-3-deoxy-D-manno-octulosonate + 2,3,2'3'-Tetrakis(beta-hydroxymyristoyl)-D-glucosaminyl-1,6-beta-D-glucosediaminyl 1,4'-bisphosphate -> CMP + H+ + KDO-lipid IV(A) (glucosediaminyl) | cytosol | - | WP_049749995.1 | -
3-deoxy-D-manno-octulosonic acid transferase (glucosediaminyl) | CMP-3-deoxy-D-manno-octulosonate + KDO-lipid IV(A) (glucosediaminyl) -> CMP + H+ + KDO(2)-lipid IV(A) (glucosediaminyl) | cytosol | - | WP_049749995.1 | -
Endotoxin Synthesis (lauroyl transferase) (glucosediaminyl) | Dodecanoyl-ACP (n-C12:0ACP) + KDO(2)-lipid IV(A) (glucosediaminyl) -> Acyl carrier protein + KDO(2)-lipid IV(A) with laurate (glucosediaminyl) | cytosol | - | WP_011416771.1 | -
Endotoxin Synthesis (myristoyl transferase) (glucosediaminyl) | Myristoyl-ACP (n-C14:0ACP) + KDO(2)-lipid IV(A) with laurate (glucosediaminyl) -> Acyl carrier protein + KDO(2)-lipid (A) (glucosediaminyl) | cytosol | - | - | -
Heptosyltransferase I (LPS core synthesis) (glucosediaminyl) | ADP-L-glycero-D-manno-heptose + KDO(2)-lipid (A) (glucosediaminyl) -> ADP + H+ + Heptosyl-kdo2-lipidA (glucosediaminyl) | cytosol | - | - | -
Heptosyltransferase II (LPS core synthesis) (glucosediaminyl) | ADP-L-glycero-D-manno-heptose + Heptosyl-kdo2-lipidA (glucosediaminyl) -> ADP + H+ + Heptosyl-heptosyl-kdo2-lipidA (glucosediaminyl) | cytosol | - | - | -
Glucosyltransferase (LPS core synthesis) (glucosediamine) (glucosyl-(1->4Hep1)-heptosyl-(1->3)-heptosyl-(1->5)-kdo2-lipidA) | UDPglucose + Heptosyl-heptosyl-kdo2-lipidA (glucosediaminyl) -> H+ + UDP + Glucosyl-heptosyl-heptosyl-kdo2-lipidA (glucosediamine) | cytosol | - | WP_011417275.1 | -
Heptosyltransferase (LPS core synthesis) (glucosediamine) (heptosyl-(1->3Hep2)-glucosyl-(1->4Hep1)-heptosyl-(1->3)-heptosyl-(1->5)-kdo2-lipidA) | ADP-L-glycero-D-manno-heptose + Glucosyl-heptosyl-heptosyl-kdo2-lipidA (glucosediamine) -> ADP + H+ + Heptosyl-glucosyl-heptosyl-heptosyl-kdo2-lipidA (glucosediamine) | cytosol | - | - | -
Geobacter metallireucens modelified lipid A transport via ABC system (periplasm) | ATP [cytosol] + H2O [cytosol] + Heptosyl-glucosyl-heptosyl-heptosyl-kdo2-lipidA (glucosediamine) [cytosol] -> ADP [cytosol] + H+ [cytosol] + Phosphate [cytosol] + Heptosyl-glucosyl-heptosyl-heptosyl-kdo2-lipidA (glucosediamine) [periplasm] | several | - | WP_011418143.1 | -
4-amino-4-deoxy-L-arabinotransferase (LPS lipid A modification, periplasmic face of membrane)) | Undecaprenyl phosphate-4-amino-4-deoxy-L-arabinose + Heptosyl-glucosyl-heptosyl-heptosyl-kdo2-lipidA (glucosediamine) -> Undecaprenyl phosphate + 4-Amino-4-deoxy-L-arabinose modified core oligosaccharide lipid A (G. metallireducens, variant 2) | periplasm | - | WP_011418783.1 | -
G. metallireducens core lipid A transport via ABC system (periplasm to extracellular) | ATP [cytosol] + H2O [cytosol] + 4-Amino-4-deoxy-L-arabinose modified core oligosaccharide lipid A (G. metallireducens, variant 2) [periplasm] -> ADP [cytosol] + H+ [cytosol] + Phosphate [cytosol] + 4-Amino-4-deoxy-L-arabinose modified core oligosaccharide lipid A (G. metallireducens, variant 2) [extracellular space] | several | - | WP_011416092.1 and WP_011416246.1 and WP_011417120.1 and WP_011417148.1 and WP_011417149.1 and WP_041584788.1 and WP_083756451.1 | -
Undecaprenyl phosphate transport (cytoplasm to periplasm) | Undecaprenyl phosphate [periplasm] -> Undecaprenyl phosphate [cytosol] | several | - | - | -
UDP-N-2,N-3-di-(3-hydroxyacyl)glucosediamine pyrophosphatase | H2O + UDP-2,3-bis(3-hydroxytetradecanoyl)glucosediamine -> 2 H+ + UMP + 2,3-Bis(3-hydroxytetradecanoyl)-beta-D-glucosediamine 1-phosphate | cytosol | - | WP_011417008.1 | -
UDP-3-O-acetylglucosamine deacetylase | H2O + UDP-3-O-(3-hydroxytetradecanoyl)-N-acetylglucosamine -> Acetate + UDP-3-O-(3-hydroxytetradecanoyl)-D-glucosamine | cytosol | 3.5.1.108 | WP_011418077.1 | -
UDP-3-O-(3-hydroxymyristoyl)glucosamine acyltransferase | (R)-3-Hydroxytetradecanoyl-[acyl-carrier protein] + UDP-3-O-(3-hydroxytetradecanoyl)-D-glucosamine -> Acyl carrier protein + H+ + UDP-2,3-bis(3-hydroxytetradecanoyl)glucosamine | cytosol | 2.3.1.191 | WP_011418147.1 | -
Lipid A disaccaride synthase | 2,3-Bis(3-hydroxytetradecanoyl)-beta-D-glucosaminyl 1-phosphate + UDP-2,3-bis(3-hydroxytetradecanoyl)glucosamine -> H+ + Lipid A Disaccharide + UDP | cytosol | 2.4.1.182 | WP_011418144.1 | -
Tetraacyldisaccharide 4'kinase | ATP + Lipid A Disaccharide -> ADP + H+ + 2,3,2'3'-Tetrakis(beta-hydroxymyristoyl)-D-glucosaminyl-1,6-beta-D-glucosamine 1,4'-bisphosphate | cytosol | 2.7.1.130 | WP_011418142.1 | -
UDP-sugar hydrolase | H2O + UDP-2,3-bis(3-hydroxytetradecanoyl)glucosamine -> 2 H+ + 2,3-Bis(3-hydroxytetradecanoyl)-beta-D-glucosaminyl 1-phosphate + UMP | cytosol | 3.6.1.54 | WP_011417008.1 | -
Endotoxin Synthesis (myristoyl transferase) | KDO(2)-lipid IV(A) with laurate + Myristoyl-ACP (n-C14:0ACP) -> Acyl carrier protein + KDO(2)-lipid (A) | cytosol | 2.3.1.243 | - | -
Heptosyltransferase I (LPS core synthesis) | ADP-L-glycero-D-manno-heptose + KDO(2)-lipid (A) -> ADP + H+ + Heptosyl-kdo2-lipidA | cytosol | 2.4 | - | -
Heptosyltransferase II (LPS core synthesis) | ADP-L-glycero-D-manno-heptose + Heptosyl-kdo2-lipidA -> ADP + H+ + Heptosyl-heptosyl-kdo2-lipidA | cytosol | 2 | - | -
Glucosyltransferase (LPS core synthesis) (glucosyl-(1->4Hep1)-heptosyl-(1->3)-heptosyl-(1->5)-kdo2-lipidA) | Heptosyl-heptosyl-kdo2-lipidA + UDPglucose -> H+ + UDP + Glucosyl-heptosyl-heptosyl-kdo2-lipidA | cytosol | - | WP_011417275.1 | -
Heptosyltransferase (LPS core synthesis) (heptosyl-(1->3Hep2)-glucosyl-(1->4Hep1)-heptosyl-(1->3)-heptosyl-(1->5)-kdo2-lipidA) | ADP-L-glycero-D-manno-heptose + Glucosyl-heptosyl-heptosyl-kdo2-lipidA -> ADP + H+ + Heptosyl-glucosyl-heptosyl-heptosyl-kdo2-lipidA | cytosol | - | - | -
Geobacter metallireucens modelified lipid A transport via ABC system (periplasm) | ATP [cytosol] + H2O [cytosol] + Heptosyl-glucosyl-heptosyl-heptosyl-kdo2-lipidA [cytosol] -> ADP [cytosol] + H+ [cytosol] + Phosphate [cytosol] + Heptosyl-glucosyl-heptosyl-heptosyl-kdo2-lipidA [periplasm] | several | - | WP_011418143.1 | -
4-amino-4-deoxy-L-arabinotransferase (LPS lipid A modification, periplasmic face of membrane)) | Undecaprenyl phosphate-4-amino-4-deoxy-L-arabinose + Heptosyl-glucosyl-heptosyl-heptosyl-kdo2-lipidA -> Undecaprenyl phosphate + 4-Amino-4-deoxy-L-arabinose modified core oligosaccharide lipid A (G. metallireducens, variant 1) | periplasm | - | WP_011418783.1 | -
G. metallireducens core lipid A transport via ABC system (periplasm to extracellular) | ATP [cytosol] + H2O [cytosol] + 4-Amino-4-deoxy-L-arabinose modified core oligosaccharide lipid A (G. metallireducens, variant 1) [periplasm] -> ADP [cytosol] + H+ [cytosol] + Phosphate [cytosol] + 4-Amino-4-deoxy-L-arabinose modified core oligosaccharide lipid A (G. metallireducens, variant 1) [extracellular space] | several | - | WP_011416092.1 and WP_011416246.1 and WP_011417120.1 and WP_011417148.1 and WP_011417149.1 and WP_041584788.1 and WP_083756451.1 | -
Geobacter metallireducens Lipid A (variant 1) 3-O-deacetylase (n-C14:0) (extracellular membrane) | H2O + 4-Amino-4-deoxy-L-arabinose modified core oligosaccharide lipid A (G. metallireducens, variant 1) -> H+ + 3-hydroxy tetradecanoate (n-C14:0) + 4-Amino-4-deoxy-L-arabinose modified core oligosaccharide lipid B (G. metallireducens, variant 1) | extracellular space | - | WP_011417977.1 | -
Lipid A transport via ABC system (periplasm) | ATP [cytosol] + H2O [cytosol] + KDO(2)-lipid (A) [cytosol] -> ADP [cytosol] + H+ [cytosol] + Phosphate [cytosol] + KDO(2)-lipid (A) [periplasm] | several | - | WP_011418143.1 | -
Lipid A transport via ABC system (periplasm to extracellular) | ATP [cytosol] + H2O [cytosol] + KDO(2)-lipid (A) [periplasm] -> ADP [cytosol] + H+ [cytosol] + Phosphate [cytosol] + KDO(2)-lipid (A) [extracellular space] | several | - | WP_011416092.1 and WP_011416246.1 and WP_011417120.1 and WP_011417148.1 and WP_011417149.1 and WP_041584788.1 and WP_083756451.1 | -
Lipid A 3-O-deacetylase (n-C14:0) (extracellular membrane) | H2O + KDO(2)-lipid (A) -> H+ + 3-hydroxy tetradecanoate (n-C14:0) + KDO(2)-lipid (B) | extracellular space | - | WP_011417977.1 | -
Sedoheptulose 7-phosphate isomerase | Sedoheptulose 7-phosphate -> D-Glycero-D-manno-heptose 7-phosphate | cytosol | 5.3.1.28 | WP_011417762.1 | -
D-glycero-D-manno-heptose 7-phosphate kinase | ATP + D-Glycero-D-manno-heptose 7-phosphate -> ADP + D-Glycero-D-manno-heptose 1,7-bisphosphate + H+ | cytosol | - | - | -
D-glycero-D-manno-heptose 1,7-bisphosphate phosphatase | D-Glycero-D-manno-heptose 1,7-bisphosphate + H2O -> D-Glycero-D-manno-heptose 1-phosphate + Phosphate | cytosol | - | - | -
D-glycero-D-manno-hepose 1-phosphate adenyltransferase | ATP + D-Glycero-D-manno-heptose 1-phosphate + H+ -> ADP-D-glycero-D-manno-heptose + Diphosphate | cytosol | 2.7.7.70 | - | -
ADP-D-glycero-D-manno-heptose epimerase | ADP-D-glycero-D-manno-heptose -> ADP-L-glycero-D-manno-heptose | cytosol | 5.1.3.20 | WP_011417021.1 | -
UDP-N-acetylglucosamine 3-dehydrogenase, NAD-dependent | NAD+ + UDP-N-acetyl-D-glucosamine <-> H+ + NADH + UDP-2-acetamido-2-deoxy-alpha-D-ribo-hexopyranos-3-ulose | cytosol | - | WP_011418145.1 | -
UDP-2-acetamido-2-deoxy-alpha-D-ribo-hexopyranos-3-ulose 3-aminotransferase | L-Glutamate + UDP-2-acetamido-2-deoxy-alpha-D-ribo-hexopyranos-3-ulose <-> 2-Oxoglutarate + UDP-2-N-acetylglucose-2,3-diamine | cytosol | - | WP_011418507.1 | -
UDP-4''-ketopentose:UDP-4-amino-4-deoxy-L-arabinose aminotransferase | L-Glutamate + UDP-4-keto-pyranose <-> 2-Oxoglutarate + Uridine 5''-diphospho-{beta}-4-deoxy-4-amino-L-arabinose | cytosol | 2.6.1.87 | WP_011416312.1 | -
UDP-glucuronate C-4'' decarboxylase | NAD+ + UDP-D-glucuronate -> CO2 + NADH + UDP-4-keto-pyranose | cytosol | 1.1.1.305 | - | -
Transport (cytoplasm to periplasm) | Undecaprenyl phosphate-4-amino-4-deoxy-L-arabinose [cytosol] -> Undecaprenyl phosphate-4-amino-4-deoxy-L-arabinose [periplasm] | several | - | - | -

Genes: WP_011417021.1, WP_011416771.1, WP_011417275.1, WP_011417977.1, WP_011418143.1, WP_011416092.1, WP_011416246.1, WP_011417120.1, WP_011417148.1, WP_011417149.1, WP_041584788.1, WP_083756451.1, WP_011419057.1, WP_011417117.1, WP_041584786.1, WP_011418783.1, WP_011418144.1, WP_049749995.1, WP_011417762.1, WP_011418142.1, WP_011418147.1, WP_011418145.1, WP_011418507.1, WP_011418146.1, WP_011416312.1, WP_011418077.1, WP_011417008.1

Subsystem: Lipopolysaccharide Biosynthesis / Recycling